Andres (Talon-Jost/SynCom): gamma-resorcylate degradation I
Organism: an organism or community that the file does not name
3 reactions and 20 genes.

- H+ + NADH + Maleylacetate => NAD + 3-Oxoadipate in the cytosol. 3-oxoadipate:NAD+ oxidoreductase (EC 1.3.1.32), encoded by gnl_DSMZ_unitig_0_quiver_consensus_1266793_1265372 or gnl_DSMZ_unitig_0_quiver_consensus_1271623_1270190 or gnl_DSMZ_unitig_0_quiver_consensus_2336076_2337554 or gnl_DSMZ_unitig_0_quiver_consensus_240754_242169 or gnl_DSMZ_unitig_0_quiver_consensus_2675802_2677316 or gnl_DSMZ_unitig_0_quiver_consensus_3129301_3130752 or gnl_DSMZ_unitig_0_quiver_consensus_3474543_3475964 or gnl_DSMZ_unitig_0_quiver_consensus_3929091_3930542 or gnl_DSMZ_unitig_0_quiver_consensus_398718_397255 or gnl_DSMZ_unitig_0_quiver_consensus_4062040_4060589 or gnl_DSMZ_unitig_0_quiver_consensus_4098407_4096932 or gnl_DSMZ_unitig_0_quiver_consensus_4192404_4190944 or gnl_DSMZ_unitig_0_quiver_consensus_4339104_4340543 or gnl_DSMZ_unitig_0_quiver_consensus_4456542_4457891 or gnl_DSMZ_unitig_0_quiver_consensus_5575893_5574460 or gnl_DSMZ_unitig_0_quiver_consensus_5932829_5931387 or gnl_DSMZ_unitig_0_quiver_consensus_6231957_6233459 or gnl_DSMZ_unitig_0_quiver_consensus_6529508_6530965 or gnl_DSMZ_unitig_0_quiver_consensus_6859512_6858040 or gnl_DSMZ_unitig_0_quiver_consensus_839533_840981.
- H+ + NADPH + Maleylacetate => NADP + 3-Oxoadipate in the cytosol. 3-oxoadipate:NADP+ oxidoreductase (EC 1.3.1.32), encoded by gnl_DSMZ_unitig_0_quiver_consensus_1266793_1265372 or gnl_DSMZ_unitig_0_quiver_consensus_1271623_1270190 or gnl_DSMZ_unitig_0_quiver_consensus_2336076_2337554 or gnl_DSMZ_unitig_0_quiver_consensus_240754_242169 or gnl_DSMZ_unitig_0_quiver_consensus_2675802_2677316 or gnl_DSMZ_unitig_0_quiver_consensus_3129301_3130752 or gnl_DSMZ_unitig_0_quiver_consensus_3474543_3475964 or gnl_DSMZ_unitig_0_quiver_consensus_3929091_3930542 or gnl_DSMZ_unitig_0_quiver_consensus_398718_397255 or gnl_DSMZ_unitig_0_quiver_consensus_4062040_4060589 or gnl_DSMZ_unitig_0_quiver_consensus_4098407_4096932 or gnl_DSMZ_unitig_0_quiver_consensus_4192404_4190944 or gnl_DSMZ_unitig_0_quiver_consensus_4339104_4340543 or gnl_DSMZ_unitig_0_quiver_consensus_4456542_4457891 or gnl_DSMZ_unitig_0_quiver_consensus_5575893_5574460 or gnl_DSMZ_unitig_0_quiver_consensus_5932829_5931387 or gnl_DSMZ_unitig_0_quiver_consensus_6231957_6233459 or gnl_DSMZ_unitig_0_quiver_consensus_6529508_6530965 or gnl_DSMZ_unitig_0_quiver_consensus_6859512_6858040 or gnl_DSMZ_unitig_0_quiver_consensus_839533_840981.
- H+ + NADH + 5-Methylmaleylacetate => NAD + 2-Methyl-3-oxoadipate in the cytosol. maleylacetate reductase (EC 1.3.1.32), encoded by gnl_DSMZ_unitig_0_quiver_consensus_1266793_1265372 or gnl_DSMZ_unitig_0_quiver_consensus_1271623_1270190 or gnl_DSMZ_unitig_0_quiver_consensus_2336076_2337554 or gnl_DSMZ_unitig_0_quiver_consensus_240754_242169 or gnl_DSMZ_unitig_0_quiver_consensus_2675802_2677316 or gnl_DSMZ_unitig_0_quiver_consensus_3129301_3130752 or gnl_DSMZ_unitig_0_quiver_consensus_3474543_3475964 or gnl_DSMZ_unitig_0_quiver_consensus_3929091_3930542 or gnl_DSMZ_unitig_0_quiver_consensus_398718_397255 or gnl_DSMZ_unitig_0_quiver_consensus_4062040_4060589 or gnl_DSMZ_unitig_0_quiver_consensus_4098407_4096932 or gnl_DSMZ_unitig_0_quiver_consensus_4192404_4190944 or gnl_DSMZ_unitig_0_quiver_consensus_4339104_4340543 or gnl_DSMZ_unitig_0_quiver_consensus_4456542_4457891 or gnl_DSMZ_unitig_0_quiver_consensus_5575893_5574460 or gnl_DSMZ_unitig_0_quiver_consensus_5932829_5931387 or gnl_DSMZ_unitig_0_quiver_consensus_6231957_6233459 or gnl_DSMZ_unitig_0_quiver_consensus_6529508_6530965 or gnl_DSMZ_unitig_0_quiver_consensus_6859512_6858040 or gnl_DSMZ_unitig_0_quiver_consensus_839533_840981.

Genes: gnl_DSMZ_unitig_0_quiver_consensus_1266793_1265372, gnl_DSMZ_unitig_0_quiver_consensus_1271623_1270190, gnl_DSMZ_unitig_0_quiver_consensus_2336076_2337554, gnl_DSMZ_unitig_0_quiver_consensus_240754_242169, gnl_DSMZ_unitig_0_quiver_consensus_2675802_2677316, gnl_DSMZ_unitig_0_quiver_consensus_3129301_3130752, gnl_DSMZ_unitig_0_quiver_consensus_3474543_3475964, gnl_DSMZ_unitig_0_quiver_consensus_3929091_3930542, gnl_DSMZ_unitig_0_quiver_consensus_398718_397255, gnl_DSMZ_unitig_0_quiver_consensus_4062040_4060589, gnl_DSMZ_unitig_0_quiver_consensus_4098407_4096932, gnl_DSMZ_unitig_0_quiver_consensus_4192404_4190944, gnl_DSMZ_unitig_0_quiver_consensus_4339104_4340543, gnl_DSMZ_unitig_0_quiver_consensus_4456542_4457891, gnl_DSMZ_unitig_0_quiver_consensus_5575893_5574460, gnl_DSMZ_unitig_0_quiver_consensus_5932829_5931387, gnl_DSMZ_unitig_0_quiver_consensus_6231957_6233459, gnl_DSMZ_unitig_0_quiver_consensus_6529508_6530965, gnl_DSMZ_unitig_0_quiver_consensus_6859512_6858040, gnl_DSMZ_unitig_0_quiver_consensus_839533_840981